A KEGG organism pathway
Organism: Novosphingobium ginsenosidimutans (Prokaryotes > Bacteria > Alphaproteobacteria > Novosphingobium) (part 8 of 8)
Projected from a reference pathway through KEGG orthologs, so not all of it need apply to this organism.

## Other genes on the map
- FRF71_11195: LLM class flavin-dependent oxidoreductase [K26058; EC 1.14.14.181]
- FRF71_01280: NAD(P)-dependent oxidoreductase [K28561; EC 1.-.-.-]
- FRF71_10665: alpha-hydroxy-acid oxidizing protein [K29125; EC 1.1.5.15]

Name of this pathway: Metabolic pathways - Novosphingobium ginsenosidimutans
KEGG pathway ngf01100

## Modules complete in this genome
- Valine/isoleucine biosynthesis, pyruvate => valine / 2-oxobutanoate => isoleucine (M00019)
- Serine biosynthesis, glycerate-3P => serine (M00020)
- Cysteine biosynthesis, serine => cysteine (M00021)
- Shikimate pathway, phosphoenolpyruvate + erythrose-4P => chorismate (M00022)
- Tryptophan biosynthesis, chorismate => tryptophan (M00023)
- Phenylalanine biosynthesis, chorismate => phenylpyruvate => phenylalanine (M00024)
- Histidine biosynthesis, PRPP => histidine (M00026)
- Ornithine biosynthesis, glutamate => ornithine (M00028)
- De novo purine biosynthesis, PRPP + glutamine => IMP (M00048)
- Adenine ribonucleotide biosynthesis, IMP => ADP,ATP (M00049)
- Guanine ribonucleotide biosynthesis, IMP => GDP,GTP (M00050)
- Pyrimidine ribonucleotide biosynthesis, UMP => UDP/UTP,CDP/CTP (M00052)
- Cytochrome c oxidase, cbb3-type (M00156)
- Polyamine biosynthesis, arginine => ornithine => putrescine (M00134)
- Deoxyribonucleotide biosynthesis, ADP/GDP/CDP/UDP => dATP/dGTP/dCTP/dUTP (M00053)
- Tyrosine biosynthesis, chorismate => arogenate => tyrosine (M00040)
- beta-Oxidation, acyl-CoA synthesis (M00086)
- NADH:quinone oxidoreductase, prokaryotes (M00144)
- Succinate dehydrogenase, prokaryotes (M00149)
- Citrate cycle, first carbon oxidation, oxaloacetate => 2-oxoglutarate (M00010)
- Citrate cycle, second carbon oxidation, 2-oxoglutarate => oxaloacetate (M00011)
- Glyoxylate cycle (M00012)
- Glycolysis, core module involving three-carbon compounds (M00002)
- Gluconeogenesis, oxaloacetate => fructose-6P (M00003)
- PRPP biosynthesis, ribose-5P => PRPP (M00005)
- NAD biosynthesis, aspartate => quinolinate => NAD (M00115)
- Glutathione biosynthesis, glutamate => glutathione (M00118)
- Pentose phosphate pathway, non-oxidative phase, fructose-6P => ribose-5P (M00007)
- Entner-Doudoroff pathway, glucose-6P => glyceraldehyde-3P + pyruvate (M00008)
- Citrate cycle (TCA cycle, Krebs cycle) (M00009)
- Proline biosynthesis, glutamate => proline (M00015)
- Lysine biosynthesis, succinyl-DAP pathway, aspartate => lysine (M00016)
- Threonine biosynthesis, aspartate => homoserine => threonine (M00018)
- Coenzyme A biosynthesis, pantothenate => CoA (M00120)
- Lycopene biosynthesis, geranylgeranyl-PP => lycopene (M00097)
- Propanoyl-CoA metabolism, propanoyl-CoA => succinyl-CoA (M00741)
- Cytochrome bc1 complex respiratory unit (M00151)
- Cytochrome c oxidase, prokaryotes (M00155)
- Glycine cleavage system (M00621)
- UDP-Gal biosynthesis, Gal => UDP-Gal (M00554)
- Isoleucine biosynthesis, threonine => 2-oxobutanoate => isoleucine (M00570)
- F-type ATPase, prokaryotes and chloroplasts (M00157)
- Leucine biosynthesis, 2-oxoisovalerate => 2-oxoisocaproate (M00432)
- Fatty acid biosynthesis, initiation (M00082)
- Fatty acid biosynthesis, elongation (M00083)
- CAM (Crassulacean acid metabolism), dark (M00168)
- Pyruvate oxidation, pyruvate => acetyl-CoA (M00307)
- beta-Oxidation (M00087)
- Phosphatidylethanolamine (PE) biosynthesis, PA => PS => PE (M00093)
- CAM (Crassulacean acid metabolism), light (M00169)
- Arginine biosynthesis, ornithine => arginine (M00844)
- Lipoic acid biosynthesis, plants and bacteria, octanoyl-ACP => dihydrolipoyl-E2/H (M00881)
- Molybdenum cofactor biosynthesis, GTP => molybdenum cofactor (M00880)
- Pyrimidine deoxyribonucleotide biosynthesis, UDP => dTTP (M00938)
- Proline degradation, proline => glutamate (M00970)
- UDP-GlcNAc biosynthesis, prokaryotes, Fru-6P => UDP-GlcNAc (M00909)
- UDP-MurNAc biosynthesis, Fru-6P => UDP-MurNAc (M00995)
- GDP-L-Fuc biosynthesis, GDP-Man => GDP-L-Fuc (M01016)
- Spirilloxanthin biosynthesis, bacteria, lycopene => spirilloxanthin (M01039)
- UDP-GlcA/GalA biosynthesis, UDP-Glc => UDP-GlcA => UDP-GalA (M00999)
- UDP-ManNAcA biosynthesis, UDP-GlcNAc => UDP-ManNAcA (M01014)
- Zeaxanthin biosynthesis, lycopene => beta-carotene => zeaxanthin (M01045)
- GDP-Man biosynthesis, Fru-6P => GDP-Man (M01000)

## Related pathways
- Glycolysis / Gluconeogenesis; Citrate cycle (TCA cycle); Pentose phosphate pathway; Pentose and glucuronate interconversions; Fructose and mannose metabolism; Galactose metabolism; Ascorbate and aldarate metabolism; Fatty acid biosynthesis; Fatty acid degradation; Steroid biosynthesis; Secondary bile acid biosynthesis; Ubiquinone and other terpenoid-quinone biosynthesis; Oxidative phosphorylation; Arginine biosynthesis; Purine metabolism; Pyrimidine metabolism; Alanine, aspartate and glutamate metabolism; Glycine, serine and threonine metabolism; Monobactam biosynthesis; Cysteine and methionine metabolism; Valine, leucine and isoleucine degradation; Valine, leucine and isoleucine biosynthesis; Lysine biosynthesis; Lysine degradation; Arginine and proline metabolism; Carbapenem biosynthesis; Histidine metabolism; Tyrosine metabolism; Phenylalanine metabolism; Chlorocyclohexane and chlorobenzene degradation; Benzoate degradation; Fluorobenzoate degradation; Tryptophan metabolism; Phenylalanine, tyrosine and tryptophan biosynthesis; Novobiocin biosynthesis; beta-Alanine metabolism; Taurine and hypotaurine metabolism; Selenocompound metabolism; Cyanoamino acid metabolism; D-Amino acid metabolism; Glutathione metabolism; Starch and sucrose metabolism; Other types of O-glycan biosynthesis; Mannose type O-glycan biosynthesis; Amino sugar and nucleotide sugar metabolism; Streptomycin biosynthesis; Polyketide sugar unit biosynthesis; Acarbose and validamycin biosynthesis; Lipopolysaccharide biosynthesis; O-Antigen nucleotide sugar biosynthesis; Exopolysaccharide biosynthesis; Peptidoglycan biosynthesis; Teichoic acid biosynthesis; Glycerolipid metabolism; Inositol phosphate metabolism; Glycerophospholipid metabolism; Sphingolipid metabolism; Pyruvate metabolism; Toluene degradation; Chloroalkane and chloroalkene degradation; Naphthalene degradation; Aminobenzoate degradation; Glyoxylate and dicarboxylate metabolism; Nitrotoluene degradation; Propanoate metabolism; Styrene degradation; Butanoate metabolism; C5-Branched dibasic acid metabolism; One carbon pool by folate; Methane metabolism; Carbon fixation by Calvin cycle; Other carbon fixation pathways; Thiamine metabolism; Riboflavin metabolism; Vitamin B6 metabolism; Nicotinate and nicotinamide metabolism; Pantothenate and CoA biosynthesis; Biotin metabolism; Lipoic acid metabolism; Folate biosynthesis; Porphyrin metabolism; Terpenoid backbone biosynthesis; Carotenoid biosynthesis; Pinene, camphor and geraniol degradation; Nitrogen metabolism; Sulfur metabolism; Caprolactam degradation; Degradation of flavonoids; Steroid degradation; Biosynthesis of various plant secondary metabolites; Biosynthesis of unsaturated fatty acids
